2-carboxy-1,4-naphthoquinol biosynthesis in an organism or community that the file does not name
Subsystem of L_lactis_NZ9000 (DriesClose/Validation-PaRMMoSaHN), a genome-scale metabolic model of an organism or community that the file does not name. It holds 8 reactions and 6 genes.

1. Chorismate hydroxymutase (rxn01258_c0), EC 5.4.4.2
   Chorismate ⇌ Isochorismate  (cytosol)
   Genes: KDHFCO_09455

2. 2-succinyl-5-enolpyruvyl-6-hydroxy-3-cyclohexene-1-carboxylate synthase (rxn11702_c0), EC 2.2.1.9
   H+ + 2-Oxoglutarate + Isochorismate → CO2 + 2-Succinyl-5-enolpyruvyl-6-hydroxy-3-cyclohexene-1-carboxylate  (cytosol)
   Genes: KDHFCO_09460

3. 2-succinyl-6-hydroxy-2,4-cyclohexadiene-1-carboxylate synthase (rxn11703_c0), EC 4.2.99.20
   2-Succinyl-5-enolpyruvyl-6-hydroxy-3-cyclohexene-1-carboxylate → Pyruvate + SHCHC  (cytosol)
   Genes: KDHFCO_09465

4. (1R,6R)-6-hydroxy-2-succinylcyclohexa-2,4-diene-1-carboxylate hydrolyase (2-succinylbenzoate-forming) (rxn02832_c0), EC 4.2.1.113
   SHCHC → H2O + Succinylbenzoate  (cytosol)
   Genes: KDHFCO_09480

5. O-Succinylbenzoate:CoA ligase (AMP-forming) (rxn02831_c0), EC 6.2.1.26
   ATP + CoA + Succinylbenzoate → PPi + H+ + AMP + Succinylbenzoyl-CoA  (cytosol)
   Genes: KDHFCO_09475

6. O-Succinylbenzoyl-CoA 1,4-dihydroxy-2-naphthoate-lyase (rxn02898_c0), EC 4.1.3.36
   Succinylbenzoyl-CoA → CoA + 1-4-Dihydroxy-2-naphthoate  (cytosol)
   Genes: KDHFCO_09470

7. 4-(2-carboxyphenyl)-4-oxobutanoyl-CoA dehydratase (cyclizing) (rxn05024_c0), EC 4.1.3.36
   H+ + Succinylbenzoyl-CoA → H2O + 1,4-Dihydroxy-2-naphthoyl-CoA  (cytosol)
   Genes: KDHFCO_09470

8. 1,4-dihydroxy-2-naphthoyl-CoA hydrolase (rxn05023_c0), EC 3.1.2.28
   H2O + 1,4-Dihydroxy-2-naphthoyl-CoA → H+ + CoA + 1-4-Dihydroxy-2-naphthoate  (cytosol)

Genes: KDHFCO_09455, KDHFCO_09475, KDHFCO_09480, KDHFCO_09470, KDHFCO_09460, KDHFCO_09465